cerevisiaeMod3accoa (notblank/Sacaromises-B-and-C): Purine metabolism
Organism: Saccharomyces cerevisiae S288C
3 reactions and 3 genes.
The model file names no subsystems; reactions are grouped by the subsystem or pathway that their identifiers have in BiGG, VMH, KEGG or MetaCyc, so a group may be only a fragment of its pathway.

- AMP + ATP <=> 2 ADP in the mitochondria. Adenylate kinase  mitochondrial (EC 2.7.4.3), encoded by ADK2 [YER170W].
- Guanosine + H2O => Guanine + D-Ribose in the cytosol. Ribosylpyrimidine nucleosidase (EC 3.2.2.1, 3.2.2.8), encoded by URH1 [YDR400W].
- ATP + IDP <=> ADP + ITP in the cytosol. Nucleoside diphosphate kinase  ATPIDP (EC 2.7.4.6), encoded by YNK1 [YKL067W].

Genes: ADK2, URH1, YNK1